Valine, leucine, and isoleucine metabolism in Staphylococcus haemolyticus JCSC1435
Subsystem of AGORA 1.03 Staphylococcus haemolyticus JCSC1435, a genome-scale metabolic model of Staphylococcus haemolyticus JCSC1435. It holds 36 reactions and 24 genes.

- (R)-2,3-Dihydroxy-3-methylbutanoate => 3-methyl-2-oxobutanoate + H2O in the cytosol. dihydroxy-acid dehydratase (2,3-dihydroxy-3-methylbutanoate) (EC 4.2.1.9), encoded by 279808.3.peg.1564.
- 3-methyl-2-oxobutanoate + H+ + Thiamine diphosphate => 2-Methyl-1-hydroxypropyl-TPP + CO2 in the cytosol. Branched-chain alpha-keto acid dehydrogenase, E1 component, beta subunit (EC 1.2.4.4), encoded by g.652.peg.393 and g.652.peg.725.
- 2-Methyl-1-hydroxypropyl-TPP + lipoamide <=> S-(2-Methylpropanoyl)-dihydrolipoamide + Thiamine diphosphate in the cytosol. LPAMMPT, encoded by g.652.peg.725 and g.652.peg.393.
- dihydrolipoamide + isobutyryl-CoA(4-) <=> S-(2-Methylpropanoyl)-dihydrolipoamide + CoA in the cytosol. 2-methylpropanoyl-coa[c]:enzyme N6-(dihydrolipoyl)lysine, encoded by g.652.peg.229.
- 3-methyl-2-oxopentanoate + H+ + Thiamine diphosphate => 2-Methyl-1-hydroxybutyl-TPP + CO2 in the cytosol. 3 methyl 2 oxopentanoate decarboxylase, encoded by g.652.peg.393 and g.652.peg.725.
- 2-Methyl-1-hydroxybutyl-TPP + lipoamide <=> S-(2-Methylbutanoyl)-dihydrolipoamide + Thiamine diphosphate in the cytosol. LPAMMBT2, encoded by g.652.peg.393 and g.652.peg.725.
- 2-methylbutanoyl-CoA(4-) + dihydrolipoamide <=> S-(2-Methylbutanoyl)-dihydrolipoamide + CoA in the cytosol. (S)-2-methylbutanoyl-CoA:enzyme N6-(dihydrolipoyl)lysine S-(2-methylbutanoyl)transferase, encoded by g.652.peg.229.
- dihydrolipoamide + Isovaleryl-CoA <=> S-(2-Methylbutanoyl)-dihydrolipoamide + CoA in the cytosol. 3-methylbutanoyl-CoA:enzyme N6-(dihydrolipoyl)lysine, encoded by g.652.peg.229.
- 4-methyl-2-oxopentanoate + H+ + Thiamine diphosphate => 3-Methyl-1-hydroxybutyl-TPP + CO2 in the cytosol. 4-methyl-2-oxopentanoate decarboxylase, encoded by g.652.peg.725 and g.652.peg.393.
- 3-Methyl-1-hydroxybutyl-TPP + lipoamide <=> S-(3-Methylbutanoyl)-dihydrolipoamide + Thiamine diphosphate in the cytosol. LPAMMBT, encoded by g.652.peg.725 and g.652.peg.393.
- 2-Oxobutanoate + Hydroxy ethyl Thiamin diphosphate <=> (S)-2-Aceto-2-hydroxybutanoate + Thiamine diphosphate in the cytosol. (S)-2-Aceto-2-hydroxybutanoate pyruvate-lyase (carboxylating), encoded by 279808.3.peg.1562 or 279808.3.peg.1563 or 279808.3.peg.551.
- (S)-2-Aceto-2-hydroxybutanoate <=> (R)-3-Hydroxy-3-methyl-2-oxopentanoate in the cytosol. (S)-2-Aceto-2-hydroxybutanoate isomerase, encoded by g.652.peg.2050 or g.652.peg.2050.
- (R)-2,3-Dihydroxy-3-methylpentanoate + NADP+ <=> (R)-3-Hydroxy-3-methyl-2-oxopentanoate + H+ + NADPH in the cytosol. (R)-2,3-Dihydroxy-3-methylpentanoate:NADP+ oxidoreductase, encoded by g.652.peg.2050 or g.652.peg.2050.
- (S)-2-Aceto-2-hydroxybutanoate + H+ + NADPH <=> (R)-2,3-Dihydroxy-3-methylpentanoate + NADP+ in the cytosol. ketol-acid reductoisomerase (2-Acetolactate) (EC 1.1.1.86), encoded by 279808.3.peg.1561.
- (R)-2,3-Dihydroxy-3-methylpentanoate => 3-methyl-2-oxopentanoate + H2O in the cytosol. Dihydroxy-acid dehydratase (2,3-dihydroxy-3-methylpentanoate) (EC 4.2.1.9), encoded by 279808.3.peg.1564.
- 2-Oxoglutarate + L-isoleucine <=> 3-methyl-2-oxopentanoate + L-glutamate(1-) in the cytosol. Isoleucine Transaminase (EC 2.6.1.42), encoded by 279808.3.peg.2307.
- 3-methyl-2-oxopentanoate + CoA + NAD+ => 2-methylbutanoyl-CoA(4-) + CO2 + NADH in the cytosol. 2-oxoisovalerate dehydrogenase (acylating; 3-methyl-2-oxopentanoate) (EC 1.2.1, 1.2.1.25), no gene assigned.
- 2 2-methylbutanoyl-CoA(4-) + O2 => 2 2-methylcrotonoyl-CoA(4-) + 2 H2O in the cytosol. (S)-2-methylbutanoyl-CoA:oxygen 2,3-oxidoreductase (EC 1.3.99.2), encoded by g.652.peg.2013.
- 2-Oxoglutarate + L-leucine <=> 4-methyl-2-oxopentanoate + L-glutamate(1-) in the cytosol. Leucine Transaminase (EC 2.6.1.42, 2.6.1.6, 2.6.1.67), encoded by 279808.8.peg.2404.
- 4-methyl-2-oxopentanoate + CoA + NAD+ <=> CO2 + Isovaleryl-CoA + NADH in the cytosol. 2-oxoisovalerate dehydrogenase (acylating; 4-methyl-2-oxopentaoate) (EC 1.2.1, 1.2.1.25), no gene assigned.
- 2-Oxoglutarate + L-valine <=> 3-methyl-2-oxobutanoate + L-glutamate(1-) in the cytosol. Valine Transaminase (EC 2.6.1.42, 2.6.1.6), encoded by 279808.3.peg.2307.
- 3-Carboxy-3-hydroxy-4-methylpentanoate + CoA + H+ <=> 3-methyl-2-oxobutanoate + Acetyl-CoA + H2O in the cytosol. 3-methyl-2-oxobutanoate synthase, encoded by 279808.3.peg.1560.
- 3-methyl-2-oxobutanoate + CoA + NAD+ => CO2 + isobutyryl-CoA(4-) + NADH in the cytosol. 2-oxoisovalerate dehydrogenase (acylating; 3-methyl-2-oxobutanoate) (EC 1.2.1.25), no gene assigned.
- 2 isobutyryl-CoA(4-) + O2 => 2 2-Methylprop-2-enoyl-CoA + 2 H2O in the cytosol. acyl-CoA dehydrogenase (Isobutiryl-CoA) (EC 1.3.99.2), encoded by g.652.peg.2013.
- H+ + pyruvate + Thiamine diphosphate => CO2 + Hydroxy ethyl Thiamin diphosphate in the cytosol. pyruvatethiamin diphosphate acetaldehydetransferase, encoded by 279808.3.peg.1562 or 279808.3.peg.1563 or 279808.3.peg.551.
- (S)-2-Acetolactate + Thiamine diphosphate <=> Hydroxy ethyl Thiamin diphosphate + pyruvate in the cytosol. 2-Acetolactate pyruvate-lyase (carboxylating) (EC 2.2.1.6), encoded by 279808.3.peg.1562 or 279808.3.peg.1563 or 279808.3.peg.551.
- S-Acetyldihydrolipoamide + Thiamine diphosphate => Hydroxy ethyl Thiamin diphosphate + lipoamide in the cytosol. Lipoamide synthase, encoded by g.652.peg.518 and g.652.peg.950.
- 3-hydroxy-2-methylpropanoate + NAD+ => 2-methyl-3-oxopropanoate + H+ + NADH in the cytosol. 3 hydroxyisobutyrate dehydrogenase, encoded by g.652.peg.2463.
- 3-Carboxy-2-hydroxy-4-methylpentanoate + NAD+ <=> 3-Carboxy-4-methyl-2-oxopentanoate + H+ + NADH in the cytosol. 3-isopropylmalate dehydrogenase (EC 1.1.1.85), encoded by 279808.3.peg.1559.
- 3-Carboxy-4-methyl-2-oxopentanoate + H+ => 4-methyl-2-oxopentanoate + CO2 in the cytosol. 2-Oxo-4-methyl-3-carboxypentanoate decarboxylation (EC 1.1.1.85), encoded by g.652.peg.2516.
- 3-Carboxy-2-hydroxy-4-methylpentanoate <=> 2-Isopropylmaleate + H2O in the cytosol. 3-isopropylmalate dehydratase (EC 4.2.1.33), encoded by 279808.3.peg.1405 or 279808.3.peg.1558.
- 2-Isopropylmaleate + H2O <=> 3-Carboxy-3-hydroxy-4-methylpentanoate in the cytosol. 2-isopropylmalate hydratase (EC 4.2.1.33), encoded by g.652.peg.2483 or g.652.peg.2274 or (g.652.peg.2483 and g.652.peg.2274).
- (R)-2,3-Dihydroxy-3-methylbutanoate + NADP+ <=> (S)-2-Acetolactate + H+ + NADPH in the cytosol. ketol-acid reductoisomerase (2,3-dihydroxy-3-methylbutanoate) (EC 1.1.1.383, 1.1.1.86), encoded by 279808.3.peg.1561.
- (S)-2-Acetolactate <=> 2-Oxo-3-hydroxyisovalerate in the cytosol. (S)-2-Acetolactate isomerase, encoded by g.652.peg.2050.
- (R)-2,3-Dihydroxy-3-methylbutanoate + NADP+ <=> 2-Oxo-3-hydroxyisovalerate + H+ + NADPH in the cytosol. ketol-acid reductoisomerase (2,3-dihydroxy-3-methylbutanoate), encoded by 279808.3.peg.1561.
- 2-methylacetoacetyl-CoA(4-) + CoA => Acetyl-CoA + Propanoyl-CoA in the cytosol. 2-Methylacetyl-CoA thiolase (EC 2.3.1.16, 2.3.1.9), encoded by g.652.peg.2437 or g.652.peg.1620.